One subsystem of Mannheimia succiniciproducens MBEL55E (ModelSEED/ProjectNotebooks), a genome-scale metabolic model of [Mannheimia] succiniciproducens MBEL55E: 10 reactions and 8 genes.
The model file names no subsystems; reactions are grouped by the subsystem or pathway that their identifiers have in BiGG, VMH, KEGG or MetaCyc, so a group may be only a fragment of its pathway.

1. (S)-Malate hydro-lyase, EC 4.2.1.2
   L-Malate ⇌ Fumarate + H2O  (cytosol)
   Genes: peg_719

2. isocitrate hydro-lyase, EC 4.2.1.3
   Isocitrate ⇌ H2O + cis-Aconitate  (cytosol)
   Genes: peg_2227

3. citrate hydro-lyase, EC 4.2.1.3, 4.2.1.4
   Citrate ⇌ H2O + cis-Aconitate  (cytosol)
   Genes: peg_2227

4. Isocitrate:NADP+ oxidoreductase (decarboxylating), EC 1.1.1.42
   Isocitrate + NADP ⇌ Oxalosuccinate + H+ + NADPH  (cytosol)
   Genes: peg_2228

5. Oxalosuccinate:NADP+ oxidoreductase (decarboxylating), EC 1.1.1.42, 4.1.1.-
   Oxalosuccinate + H+ → 2-Oxoglutarate + CO2  (cytosol)
   Genes: peg_2228

6. 2-Oxoglutarate:Thiamin diphosphate 2-oxidoreductase(decarboxylating, EC 1.2.4.2
   2-Oxoglutarate + TPP + H+ → 3-Carboxy-1-hydroxypropyl-ThPP + CO2  (cytosol)
   Genes: peg_1272

7. 3-Carboxy-1-hydroxypropyl-ThPP:lipoamde, EC 1.2.4.2
   Lipoamide + 3-Carboxy-1-hydroxypropyl-ThPP ⇌ TPP + S-Succinyldihydrolipoamide  (cytosol)
   Genes: peg_1272

8. succinyl-CoA:enzyme N6-(dihydrolipoyl)lysine S-succinyltransferase, EC 2.3.1.61
   Succinyl-CoA + Dihydrolipoamide ⇌ CoA + S-Succinyldihydrolipoamide  (cytosol)
   Genes: peg_1271

9. Succinate:CoA ligase (ADP-forming), EC 6.2.1.5
   CoA + ATP + Succinate ⇌ Phosphate + ADP + Succinyl-CoA  (cytosol)
   Genes: peg_1269 and peg_1270

10. Citrate oxaloacetate-lyase ((pro-3S)-CH2COO- -> acetyl-CoA), EC 2.3.3.1, 2.3.3.16, 2.3.3.3
   H2O + Acetyl-CoA + Oxaloacetate → CoA + H+ + Citrate  (cytosol)
   Genes: peg_2229

Genes: peg_2227, peg_719, peg_1271, peg_2228, peg_1272, peg_1269, peg_1270, peg_2229

Subsystem: Citrate cycle (TCA cycle)